Inorganic Ion Transport and Metabolism in an organism or community that the file does not name
Subsystem of bin26_SPAdes_re-assembly_contigs.fa_assembly.RAST.mdl (vicru93/Community-scale-metabolic-modelling-in-AD), a genome-scale metabolic model of an organism or community that the file does not name. It holds 10 reactions and 25 genes.
The model file names no subsystems; reactions are grouped by the subsystem or pathway that their identifiers have in BiGG, VMH, KEGG or MetaCyc, so a group may be only a fragment of its pathway.

1. Cadmium-translocating P-type ATPase, EC 3.6.3.3, 3.6.3.46
   H2O [cytosol] + ATP [cytosol] + Cd2+ [cytosol] → ADP [cytosol] + Phosphate [cytosol] + H+ [cytosol] + Cd2+ [extracellular space]
   Genes: bin26_SPAdes_re-assembly_contigs.fa_assembly.RAST.CDS.2606 and bin26_SPAdes_re-assembly_contigs.fa_assembly.RAST.CDS.1853 and bin26_SPAdes_re-assembly_contigs.fa_assembly.RAST.CDS.1851 and bin26_SPAdes_re-assembly_contigs.fa_assembly.RAST.CDS.3448 and bin26_SPAdes_re-assembly_contigs.fa_assembly.RAST.CDS.2758

2. phosphate-transporting ATPase, EC 3.6.3.27, 7.3.2.1
   H2O [cytosol] + ATP [cytosol] + Phosphate [extracellular space] → ADP [cytosol] + 2 Phosphate [cytosol] + H+ [cytosol]
   Genes: bin26_SPAdes_re-assembly_contigs.fa_assembly.RAST.CDS.3267 and bin26_SPAdes_re-assembly_contigs.fa_assembly.RAST.CDS.34_mRNA and bin26_SPAdes_re-assembly_contigs.fa_assembly.RAST.CDS.2410_mRNA and bin26_SPAdes_re-assembly_contigs.fa_assembly.RAST.CDS.3267_mRNA and bin26_SPAdes_re-assembly_contigs.fa_assembly.RAST.CDS.34 and bin26_SPAdes_re-assembly_contigs.fa_assembly.RAST.CDS.2410 and bin26_SPAdes_re-assembly_contigs.fa_assembly.RAST.CDS.1227 and bin26_SPAdes_re-assembly_contigs.fa_assembly.RAST.CDS.1227_mRNA

3. zinc transport via ABC system, EC 3.A.1.15.-, 7.2.2.s
   H2O [cytosol] + ATP [cytosol] + Zn2+ [extracellular space] → ADP [cytosol] + Phosphate [cytosol] + Zn2+ [cytosol] + H+ [cytosol]
   Genes: bin26_SPAdes_re-assembly_contigs.fa_assembly.RAST.CDS.2055_mRNA and bin26_SPAdes_re-assembly_contigs.fa_assembly.RAST.CDS.2056_mRNA and bin26_SPAdes_re-assembly_contigs.fa_assembly.RAST.CDS.2055 and bin26_SPAdes_re-assembly_contigs.fa_assembly.RAST.CDS.2056 and bin26_SPAdes_re-assembly_contigs.fa_assembly.RAST.CDS.2057_mRNA and bin26_SPAdes_re-assembly_contigs.fa_assembly.RAST.CDS.2057

4. Copper-transporting ATPase, EC 3.6.3.-, 3.6.3.4
   H2O [cytosol] + ATP [cytosol] + Cu2+ [cytosol] → ADP [cytosol] + Phosphate [cytosol] + Cu2+ [extracellular space] + H+ [cytosol]
   Genes: bin26_SPAdes_re-assembly_contigs.fa_assembly.RAST.CDS.2606 and bin26_SPAdes_re-assembly_contigs.fa_assembly.RAST.CDS.1853 and bin26_SPAdes_re-assembly_contigs.fa_assembly.RAST.CDS.1851 and bin26_SPAdes_re-assembly_contigs.fa_assembly.RAST.CDS.3448 and bin26_SPAdes_re-assembly_contigs.fa_assembly.RAST.CDS.2758

5. Inorganic phosphate transporter, EC 2.A.20.-.-
   Phosphate [cytosol] + H+ [cytosol] → Phosphate [extracellular space] + H+ [extracellular space]
   Genes: bin26_SPAdes_re-assembly_contigs.fa_assembly.RAST.CDS.2020_mRNA and bin26_SPAdes_re-assembly_contigs.fa_assembly.RAST.CDS.3324 and bin26_SPAdes_re-assembly_contigs.fa_assembly.RAST.CDS.3324_mRNA and bin26_SPAdes_re-assembly_contigs.fa_assembly.RAST.CDS.2020

6. magnesium transport in/out via permease (no H+), EC 1.A.35.-.-
   Mg [cytosol] ⇌ Mg [extracellular space]
   Genes: bin26_SPAdes_re-assembly_contigs.fa_assembly.RAST.CDS.979_mRNA and bin26_SPAdes_re-assembly_contigs.fa_assembly.RAST.CDS.979

7. Mercury (Hg+2) ABC transporter (periplasm)
   H2O [cytosol] + ATP [cytosol] + Hg2+ [cytosol] → ADP [cytosol] + Phosphate [cytosol] + H+ [cytosol] + Hg2+ [extracellular space]
   Genes: bin26_SPAdes_re-assembly_contigs.fa_assembly.RAST.CDS.2606 and bin26_SPAdes_re-assembly_contigs.fa_assembly.RAST.CDS.1853 and bin26_SPAdes_re-assembly_contigs.fa_assembly.RAST.CDS.1851 and bin26_SPAdes_re-assembly_contigs.fa_assembly.RAST.CDS.3448 and bin26_SPAdes_re-assembly_contigs.fa_assembly.RAST.CDS.2758

8. enterobactin Fe(III) binding (spontaneous)
   Enterobactin + fe3 ⇌ Fe-enterochlin  (extracellular space)

9. nitric oxide transport via diffusion (extracellular to periplasm)
   NO [cytosol] ⇌ NO [extracellular space]

10. Chloride/proton antiport
   H+ [cytosol] + 2 Cl- [extracellular space] → H+ [extracellular space] + 2 Cl- [cytosol]